Lipopolysaccharide biosynthesis in Cellvibrio japonicus Ueda107
Subsystem of KBase model GCF_000019225.1, a genome-scale metabolic model of Cellvibrio japonicus Ueda107. It holds 18 reactions and 13 genes.
The model file names no subsystems; reactions are grouped by the subsystem or pathway that their identifiers have in BiGG, VMH, KEGG or MetaCyc, so a group may be only a fragment of its pathway.

1. phosphoenolpyruvate:D-arabinose-5-phosphate C-(1-carboxyvinyl)transferase (phosphate-hydrolysing, 2-carboxy-2-oxoethyl-forming) (rxn02331_c0), EC 2.5.1.55, 4.1.2.16
   H2O + Phosphoenolpyruvate + D-Arabinose5-phosphate -> Phosphate + 3-Deoxy-D-manno-octulosonate8-phosphate  (cytosol)
   Genes: CJA_RS10800
   KEGG R03254

2. 3-Deoxy-D-manno-octulosonate-8-phosphate 8-phosphohydrolase (rxn02404_c0), EC 3.1.3.45
   H2O + 3-Deoxy-D-manno-octulosonate8-phosphate -> Phosphate + KDO  (cytosol)
   Genes: CJA_RS13525
   KEGG R03350

3. CTP:3-deoxy-D-manno-octulosonate cytidylyltransferase (rxn02405_c0), EC 2.7.7.38
   CTP + KDO -> PPi + H+ + CMP-KDO  (cytosol)
   Genes: CJA_RS08685
   KEGG R03351

4. CMP-3-deoxy-D-manno-oct-2-ulosonate:(KDO)-lipid IVA 3-deoxy-D-manno-oct-2-ulosonate transferase (rxn03439_c0), EC 2.4.99.13
   CMP-KDO + KDO-lipid IV(A) -> CMP + H+ + kdo2-lipid iva  (cytosol)
   KEGG R06285

5. Endotoxin Synthesis (lauroyl transferase) (rxn06865_c0), EC 2.3.1.-, 2.3.1.241
   kdo2-lipid iva + Dodecanoyl-ACP -> Lauroyl-KDO2-lipid IV(A) + ACP  (cytosol)
   Genes: CJA_RS06925 and CJA_RS00300 and CJA_RS13710
   KEGG R05146

6. Endotoxin Synthesis (myristoyl transferase) (rxn06848_c0), EC 2.3.1.-
   Lauroyl-KDO2-lipid IV(A) + Myristoyl-ACP -> kdo2-lipid a + ACP  (cytosol)
   KEGG R05075

7. CMP-3-deoxy-D-manno-oct-2-ulosonate:lipid IVA 3-deoxy-D-manno-oct-2-ulosonate transferase (rxn03182_c0), EC 2.4.99.12
   CMP-KDO + Lipid IV(A) -> CMP + H+ + KDO-lipid IV(A)  (cytosol)
   KEGG R04658

8. (R)-3-Hydroxytetradecanoly-[acyl-carrier-protein]:UDP-N-acetyl-glucosamine 3-O-(3-hydroxytetradecanoyl)transferase (rxn06729_c0), EC 2.3.1.129
   UDP-N-acetylglucosamine + H+ + HMA -> UDP-3-O-(beta-hydroxymyristoyl)-N-acetylglucosamine + ACP  (cytosol)
   Genes: CJA_RS05515
   KEGG R04567

9. UDP-3-O-[(3R)-3-hydroxymyristoyl]-N-acetylglucosamine amidohydrolase (rxn03146_c0), EC 3.5.1.108
   H2O + UDP-3-O-(beta-hydroxymyristoyl)-N-acetylglucosamine <-> Acetate + UDP-3-O-(beta-hydroxymyristoyl)-D-glucosamine  (cytosol)
   Genes: CJA_RS14050
   KEGG R04587

10. (3R)-3-hydroxymyristoyl-[acyl-carrier protein]:UDP-3-O-[(3R)-3-hydroxymyristoyl]-alpha-D-glucosamine N-acetyltransferase (rxn06723_c0), EC 2.3.1.191
   UDP-3-O-(beta-hydroxymyristoyl)-D-glucosamine + HMA -> UDP-2,3-bis(3-hydroxytetradecanoyl)glucosamine + ACP  (cytosol)
   Genes: CJA_RS05505
   KEGG R04550

11. UDP-2,3-bis(3-hydroxytetradecanoyl)glucosamine:2,3-bis-(3-hydroxytetradecanoyl)-alpha-D-glucosaminyl-1-phosphate 2,3-bis(3-hydroxytetradecanoyl)-glucosaminyltransferase (rxn03159_c0), EC 2.4.1.182
   UDP-2,3-bis(3-hydroxytetradecanoyl)glucosamine + Lipid X <-> UDP + Lipid A disaccharide  (cytosol)
   Genes: CJA_RS05520
   KEGG R04606

12. ATP:2,3,2',3'-tetrakis(3-hydroxytetradecanoyl)-D-glucosaminyl-beta-D-1,6-glucosaminyl-alpha-phosphate 4-O'-phosphotransferase (rxn03181_c0), EC 2.7.1.130
   ATP + Lipid A disaccharide <-> ADP + H+ + Lipid IV(A)  (cytosol)
   Genes: CJA_RS08680
   KEGG R04657

13. UDP-2,3-bis[(3R)-3-hydroxymyristoyl]-alpha-D-glucosamine 2,3-bis[(3R)-3-hydroxymyristoyl]-beta-D-glucosaminyl 1-phosphate phosphohydrolase (rxn03130_c0), EC 3.6.1.54
   H2O + UDP-2,3-bis(3-hydroxytetradecanoyl)glucosamine -> 2 H+ + UMP + Lipid X  (cytosol)
   Genes: CJA_RS09725
   KEGG R04549

14. D-glycero-beta-D-manno-heptose-7-phosphate aldose-ketose-isomerase (rxn03917_c0), EC 5.3.1.28
   Sedoheptulose7-phosphate -> D-Glycero-D-manno-heptose7-phosphate  (cytosol)
   KEGG R09768

15. ATP:D-glycero-beta-D-manno-heptose 7-phosphate 1-phosphotransferase (rxn03918_c0), EC 2.7.1.167
   ATP + D-Glycero-D-manno-heptose7-phosphate -> ADP + H+ + D-Glycero-D-manno-heptose1-7-bisphosphate  (cytosol)
   KEGG R05646

16. D-glycero-beta-D-manno-heptose 1,7-bisphosphate 7-phosphohydrolase (rxn03919_c0), EC 3.1.3.82
   H2O + D-Glycero-D-manno-heptose1-7-bisphosphate -> Phosphate + D-Glycero-D-manno-heptose1-phosphate  (cytosol)
   Genes: CJA_RS00275
   KEGG R05647

17. ATP:D-glycero-beta-D-manno-heptose 1-phosphate adenylyltransferase (rxn03916_c0), EC 2.7.7.70
   ATP + D-Glycero-D-manno-heptose1-phosphate -> PPi + ADP-D-glycero-D-manno-heptose  (cytosol)
   KEGG R05644

18. ADP-D-glycero-D-manno-heptose 6-epimerase (rxn03511_c0), EC 5.1.3.20
   ADP-D-glycero-D-manno-heptose -> ADP-L-glycero-D-manno-heptose  (cytosol)
   KEGG R05176